Pathway: Metabolic pathways - Enterobacter sp. HNDS-6 (part 1 of 7)
KEGG pathway enth01100
Organism: Enterobacter sp. HNDS-6 (Prokaryotes > Bacteria > Enterobacteria > Enterobacter)
Genes are placed on KEGG's reference pathway by orthology. The organism may not use every step.
Only part of this genome's gene assignments is listed here.
Class: Pathway map

Fatty acid biosynthesis, elongation (module M00083, complete in this genome)
Step 1: Acetyl-[acyl-carrier protein] + Malonyl-[acyl-carrier protein] <=> Acetoacetyl-[acp]. Acetyl-[acyl-carrier protein] + Malonyl-[acyl-carrier protein] <=> Acetoacetyl-[acp] + CO2 + Acyl-carrier protein (R04355, EC 2.3.1.179, 2.3.1.41). Catalysed by 3-oxoacyl-[acyl-carrier-protein] synthase I: fabB (ABFI50_02650); 3-oxoacyl-[acyl-carrier-protein] synthase II: fabF (ABFI50_17540).
Step 2: Acetoacetyl-[acp] <=> (3R)-3-Hydroxybutanoyl-[acyl-carrier protein]. Reaction R04533.
Step 3: (3R)-3-Hydroxybutanoyl-[acyl-carrier protein] <=> But-2-enoyl-[acyl-carrier protein]. (3R)-3-Hydroxybutanoyl-[acyl-carrier protein] <=> But-2-enoyl-[acyl-carrier protein] + H2O (R04428, EC 4.2.1.59). Catalysed by 3-hydroxyacyl-[acyl-carrier protein] dehydratase / trans-2-decenoyl-[acyl-carrier protein] isomerase: fabA (ABFI50_16820).
Step 4: But-2-enoyl-[acyl-carrier protein] <=> Butyryl-[acp]. Butyryl-[acp] + NAD+ <=> But-2-enoyl-[acyl-carrier protein] + NADH + H+ (R04429, EC 1.3.1.9). Catalysed by enoyl-[acyl-carrier protein] reductase I: fabI (ABFI50_21145). Alternatively: Butyryl-[acp] + NADP+ <=> But-2-enoyl-[acyl-carrier protein] + NADPH + H+ (R04430, EC 1.3.1.10). Catalysed by enoyl-[acyl-carrier protein] reductase I: fabI.
Step 5: Butyryl-[acp] + Malonyl-[acyl-carrier protein] <=> 3-Oxohexanoyl-[acp]. Butyryl-[acp] + Malonyl-[acyl-carrier protein] <=> 3-Oxohexanoyl-[acp] + CO2 + Acyl-carrier protein (R04952, EC 2.3.1.179, 2.3.1.41). Catalysed by 3-oxoacyl-[acyl-carrier-protein] synthase I: fabB; 3-oxoacyl-[acyl-carrier-protein] synthase II: fabF.
Step 6: 3-Oxohexanoyl-[acp] <=> (3R)-3-Hydroxyhexanoyl-[acyl-carrier protein]. Reaction R04953.
Step 7: (3R)-3-Hydroxyhexanoyl-[acyl-carrier protein] <=> trans-Hex-2-enoyl-[acp]. (3R)-3-Hydroxyhexanoyl-[acyl-carrier protein] <=> trans-Hex-2-enoyl-[acp] + H2O (R04954, EC 4.2.1.59). Catalysed by 3-hydroxyacyl-[acyl-carrier protein] dehydratase / trans-2-decenoyl-[acyl-carrier protein] isomerase: fabA.
Step 8: trans-Hex-2-enoyl-[acp] <=> Hexanoyl-[acp]. Hexanoyl-[acp] + NAD+ <=> trans-Hex-2-enoyl-[acp] + NADH + H+ (R04955, EC 1.3.1.9). Catalysed by enoyl-[acyl-carrier protein] reductase I: fabI. Alternatively: Hexanoyl-[acp] + NADP+ <=> trans-Hex-2-enoyl-[acp] + NADPH + H+ (R04956, EC 1.3.1.10). Catalysed by enoyl-[acyl-carrier protein] reductase I: fabI.
Step 9: Hexanoyl-[acp] + Malonyl-[acyl-carrier protein] <=> 3-Oxooctanoyl-[acp]. Hexanoyl-[acp] + Malonyl-[acyl-carrier protein] <=> 3-Oxooctanoyl-[acp] + CO2 + Acyl-carrier protein (R04957, EC 2.3.1.179, 2.3.1.41). Catalysed by 3-oxoacyl-[acyl-carrier-protein] synthase I: fabB; 3-oxoacyl-[acyl-carrier-protein] synthase II: fabF.
Step 10: 3-Oxooctanoyl-[acp] <=> (3R)-3-Hydroxyoctanoyl-[acyl-carrier protein]. Reaction R04536.
Step 11: (3R)-3-Hydroxyoctanoyl-[acyl-carrier protein] <=> trans-Oct-2-enoyl-[acp]. (3R)-3-Hydroxyoctanoyl-[acyl-carrier protein] <=> trans-Oct-2-enoyl-[acp] + H2O (R04537, EC 4.2.1.59). Catalysed by 3-hydroxyacyl-[acyl-carrier protein] dehydratase / trans-2-decenoyl-[acyl-carrier protein] isomerase: fabA.
Step 12: trans-Oct-2-enoyl-[acp] <=> Octanoyl-[acp]. Octanoyl-[acp] + NAD+ <=> trans-Oct-2-enoyl-[acp] + NADH + H+ (R04958, EC 1.3.1.9). Catalysed by enoyl-[acyl-carrier protein] reductase I: fabI. Alternatively: Octanoyl-[acp] + NADP+ <=> trans-Oct-2-enoyl-[acp] + NADPH + H+ (R04959, EC 1.3.1.10). Catalysed by enoyl-[acyl-carrier protein] reductase I: fabI.
Step 13: Octanoyl-[acp] + Malonyl-[acyl-carrier protein] <=> 3-Oxodecanoyl-[acp]. Octanoyl-[acp] + Malonyl-[acyl-carrier protein] <=> 3-Oxodecanoyl-[acp] + CO2 + Acyl-carrier protein (R04960, EC 2.3.1.179, 2.3.1.41). Catalysed by 3-oxoacyl-[acyl-carrier-protein] synthase I: fabB; 3-oxoacyl-[acyl-carrier-protein] synthase II: fabF.
Step 14: 3-Oxodecanoyl-[acp] <=> (3R)-3-Hydroxydecanoyl-[acyl-carrier protein]. Reaction R04534.
Step 15: (3R)-3-Hydroxydecanoyl-[acyl-carrier protein] <=> trans-Dec-2-enoyl-[acp]. (3R)-3-Hydroxydecanoyl-[acyl-carrier protein] <=> trans-Dec-2-enoyl-[acp] + H2O (R04535, EC 4.2.1.59). Catalysed by 3-hydroxyacyl-[acyl-carrier protein] dehydratase / trans-2-decenoyl-[acyl-carrier protein] isomerase: fabA.
Step 16: trans-Dec-2-enoyl-[acp] <=> Decanoyl-[acp]. Decanoyl-[acp] + NAD+ <=> trans-Dec-2-enoyl-[acp] + NADH + H+ (R04961, EC 1.3.1.9). Catalysed by enoyl-[acyl-carrier protein] reductase I: fabI. Alternatively: Decanoyl-[acp] + NADP+ <=> trans-Dec-2-enoyl-[acp] + NADPH + H+ (R04962, EC 1.3.1.10). Catalysed by enoyl-[acyl-carrier protein] reductase I: fabI.
Step 17: Decanoyl-[acp] + Malonyl-[acyl-carrier protein] <=> 3-Oxododecanoyl-[acp]. Decanoyl-[acp] + Malonyl-[acyl-carrier protein] <=> 3-Oxododecanoyl-[acp] + CO2 + Acyl-carrier protein (R04963, EC 2.3.1.179, 2.3.1.41). Catalysed by 3-oxoacyl-[acyl-carrier-protein] synthase I: fabB; 3-oxoacyl-[acyl-carrier-protein] synthase II: fabF.
Step 18: 3-Oxododecanoyl-[acp] <=> (3R)-3-Hydroxydodecanoyl-[acyl-carrier protein]. Reaction R04964.
Step 19: (3R)-3-Hydroxydodecanoyl-[acyl-carrier protein] <=> trans-Dodec-2-enoyl-[acp]. (3R)-3-Hydroxydodecanoyl-[acyl-carrier protein] <=> trans-Dodec-2-enoyl-[acp] + H2O (R04965, EC 4.2.1.59). Catalysed by 3-hydroxyacyl-[acyl-carrier protein] dehydratase / trans-2-decenoyl-[acyl-carrier protein] isomerase: fabA.
Step 20: trans-Dodec-2-enoyl-[acp] <=> Dodecanoyl-[acyl-carrier protein]. Dodecanoyl-[acyl-carrier protein] + NAD+ <=> trans-Dodec-2-enoyl-[acp] + NADH + H+ (R04724, EC 1.3.1.9). Catalysed by enoyl-[acyl-carrier protein] reductase I: fabI. Alternatively: Dodecanoyl-[acyl-carrier protein] + NADP+ <=> trans-Dodec-2-enoyl-[acp] + NADPH + H+ (R04725, EC 1.3.1.10). Catalysed by enoyl-[acyl-carrier protein] reductase I: fabI.
Step 21: Dodecanoyl-[acyl-carrier protein] + Malonyl-[acyl-carrier protein] <=> 3-Oxotetradecanoyl-[acp]. Dodecanoyl-[acyl-carrier protein] + Malonyl-[acyl-carrier protein] <=> 3-Oxotetradecanoyl-[acp] + CO2 + Acyl-carrier protein (R04726, EC 2.3.1.179, 2.3.1.41). Catalysed by 3-oxoacyl-[acyl-carrier-protein] synthase I: fabB; 3-oxoacyl-[acyl-carrier-protein] synthase II: fabF.
Step 22: 3-Oxotetradecanoyl-[acp] <=> (3R)-3-Hydroxytetradecanoyl-[acyl-carrier protein]. Reaction R04566.
Step 23: (3R)-3-Hydroxytetradecanoyl-[acyl-carrier protein] <=> trans-Tetradec-2-enoyl-[acp]. (3R)-3-Hydroxytetradecanoyl-[acyl-carrier protein] <=> trans-Tetradec-2-enoyl-[acp] + H2O (R04568, EC 4.2.1.59). Catalysed by 3-hydroxyacyl-[acyl-carrier protein] dehydratase / trans-2-decenoyl-[acyl-carrier protein] isomerase: fabA.
Step 24: trans-Tetradec-2-enoyl-[acp] <=> Tetradecanoyl-[acp]. Tetradecanoyl-[acp] + NAD+ <=> trans-Tetradec-2-enoyl-[acp] + NADH + H+ (R04966, EC 1.3.1.9). Catalysed by enoyl-[acyl-carrier protein] reductase I: fabI. Alternatively: Tetradecanoyl-[acp] + NADP+ <=> trans-Tetradec-2-enoyl-[acp] + NADPH + H+ (R04967, EC 1.3.1.10). Catalysed by enoyl-[acyl-carrier protein] reductase I: fabI.
Step 25: Tetradecanoyl-[acp] + Malonyl-[acyl-carrier protein] <=> 3-Oxohexadecanoyl-[acp]. Tetradecanoyl-[acp] + Malonyl-[acyl-carrier protein] <=> 3-Oxohexadecanoyl-[acp] + CO2 + Acyl-carrier protein (R04968, EC 2.3.1.179, 2.3.1.41). Catalysed by 3-oxoacyl-[acyl-carrier-protein] synthase I: fabB; 3-oxoacyl-[acyl-carrier-protein] synthase II: fabF.
Step 26: 3-Oxohexadecanoyl-[acp] <=> (3R)-3-Hydroxypalmitoyl-[acyl-carrier protein]. Reaction R04543.
Step 27: (3R)-3-Hydroxypalmitoyl-[acyl-carrier protein] <=> trans-Hexadec-2-enoyl-[acp]. (3R)-3-Hydroxypalmitoyl-[acyl-carrier protein] <=> trans-Hexadec-2-enoyl-[acp] + H2O (R04544, EC 4.2.1.59). Catalysed by 3-hydroxyacyl-[acyl-carrier protein] dehydratase / trans-2-decenoyl-[acyl-carrier protein] isomerase: fabA.
Step 28: trans-Hexadec-2-enoyl-[acp] <=> Hexadecanoyl-[acp]. Hexadecanoyl-[acp] + NAD+ <=> trans-Hexadec-2-enoyl-[acp] + NADH + H+ (R04969, EC 1.3.1.9). Catalysed by enoyl-[acyl-carrier protein] reductase I: fabI. Alternatively: Hexadecanoyl-[acp] + NADP+ <=> trans-Hexadec-2-enoyl-[acp] + NADPH + H+ (R04970, EC 1.3.1.10). Catalysed by enoyl-[acyl-carrier protein] reductase I: fabI.

beta-Oxidation (module M00087, complete in this genome)
Step 1: Palmitoyl-CoA <=> trans-Hexadec-2-enoyl-CoA. Palmitoyl-CoA + FAD <=> trans-Hexadec-2-enoyl-CoA + FADH2 (R01279, EC 1.3.99.-). Catalysed by acyl-CoA dehydrogenase: fadE (ABFI50_13485).
Step 2: trans-Hexadec-2-enoyl-CoA <=> (S)-3-Hydroxyhexadecanoyl-CoA. (S)-3-Hydroxyhexadecanoyl-CoA <=> trans-Hexadec-2-enoyl-CoA + H2O (R04738, EC 4.2.1.17). Catalysed by enoyl-CoA hydratase: paaF (ABFI50_19230); 3-hydroxyacyl-CoA dehydrogenase / enoyl-CoA hydratase / 3-hydroxybutyryl-CoA epimerase: fadJ (ABFI50_02700); 3-hydroxyacyl-CoA dehydrogenase / enoyl-CoA hydratase / 3-hydroxybutyryl-CoA epimerase / enoyl-CoA isomerase: fadB (ABFI50_08045).
Step 3: (S)-3-Hydroxyhexadecanoyl-CoA <=> 3-Oxopalmitoyl-CoA. (S)-3-Hydroxyhexadecanoyl-CoA + NAD+ <=> 3-Oxopalmitoyl-CoA + NADH + H+ (R04737, EC 1.1.1.35). Catalysed by 3-hydroxyacyl-CoA dehydrogenase / enoyl-CoA hydratase / 3-hydroxybutyryl-CoA epimerase: fadJ; 3-hydroxyacyl-CoA dehydrogenase / enoyl-CoA hydratase / 3-hydroxybutyryl-CoA epimerase / enoyl-CoA isomerase: fadB.
Step 4: 3-Oxopalmitoyl-CoA <=> Tetradecanoyl-CoA + Acetyl-CoA. Tetradecanoyl-CoA + Acetyl-CoA <=> CoA + 3-Oxopalmitoyl-CoA (R03991, EC 2.3.1.16). Catalysed by acetyl-CoA acyltransferase: fadI (ABFI50_02705), fadA (ABFI50_08050).
Step 5: Tetradecanoyl-CoA <=> trans-Tetradec-2-enoyl-CoA. Tetradecanoyl-CoA + FAD <=> trans-Tetradec-2-enoyl-CoA + FADH2 (R03990, EC 1.3.99.-). Catalysed by acyl-CoA dehydrogenase: fadE.
Step 6: trans-Tetradec-2-enoyl-CoA <=> (S)-3-Hydroxytetradecanoyl-CoA. (S)-3-Hydroxytetradecanoyl-CoA <=> trans-Tetradec-2-enoyl-CoA + H2O (R04740, EC 4.2.1.17). Catalysed by enoyl-CoA hydratase: paaF; 3-hydroxyacyl-CoA dehydrogenase / enoyl-CoA hydratase / 3-hydroxybutyryl-CoA epimerase: fadJ; 3-hydroxyacyl-CoA dehydrogenase / enoyl-CoA hydratase / 3-hydroxybutyryl-CoA epimerase / enoyl-CoA isomerase: fadB.
Step 7: (S)-3-Hydroxytetradecanoyl-CoA <=> 3-Oxotetradecanoyl-CoA. (S)-3-Hydroxytetradecanoyl-CoA + NAD+ <=> 3-Oxotetradecanoyl-CoA + NADH (R04739, EC 1.1.1.35). Catalysed by 3-hydroxyacyl-CoA dehydrogenase / enoyl-CoA hydratase / 3-hydroxybutyryl-CoA epimerase: fadJ; 3-hydroxyacyl-CoA dehydrogenase / enoyl-CoA hydratase / 3-hydroxybutyryl-CoA epimerase / enoyl-CoA isomerase: fadB.
Step 8: 3-Oxotetradecanoyl-CoA <=> Lauroyl-CoA + Acetyl-CoA. Lauroyl-CoA + Acetyl-CoA <=> CoA + 3-Oxotetradecanoyl-CoA (R03858, EC 2.3.1.16). Catalysed by acetyl-CoA acyltransferase: fadI, fadA.
Step 9: Lauroyl-CoA <=> 2-trans-Dodecenoyl-CoA. Lauroyl-CoA + FAD <=> 2-trans-Dodecenoyl-CoA + FADH2 (R03857, EC 1.3.99.-). Catalysed by acyl-CoA dehydrogenase: fadE.
Step 10: 2-trans-Dodecenoyl-CoA <=> (S)-3-Hydroxydodecanoyl-CoA. (S)-3-Hydroxydodecanoyl-CoA <=> 2-trans-Dodecenoyl-CoA + H2O (R04170, EC 4.2.1.17). Catalysed by enoyl-CoA hydratase: paaF; 3-hydroxyacyl-CoA dehydrogenase / enoyl-CoA hydratase / 3-hydroxybutyryl-CoA epimerase: fadJ; 3-hydroxyacyl-CoA dehydrogenase / enoyl-CoA hydratase / 3-hydroxybutyryl-CoA epimerase / enoyl-CoA isomerase: fadB.
Step 11: (S)-3-Hydroxydodecanoyl-CoA <=> 3-Oxododecanoyl-CoA. (S)-3-Hydroxydodecanoyl-CoA + NAD+ <=> 3-Oxododecanoyl-CoA + NADH + H+ (R04741, EC 1.1.1.35). Catalysed by 3-hydroxyacyl-CoA dehydrogenase / enoyl-CoA hydratase / 3-hydroxybutyryl-CoA epimerase: fadJ; 3-hydroxyacyl-CoA dehydrogenase / enoyl-CoA hydratase / 3-hydroxybutyryl-CoA epimerase / enoyl-CoA isomerase: fadB.
Step 12: 3-Oxododecanoyl-CoA <=> Decanoyl-CoA + Acetyl-CoA. Decanoyl-CoA + Acetyl-CoA <=> CoA + 3-Oxododecanoyl-CoA (R04742, EC 2.3.1.16). Catalysed by acetyl-CoA acyltransferase: fadI, fadA.
Step 13: Decanoyl-CoA <=> trans-Dec-2-enoyl-CoA. Decanoyl-CoA + FAD <=> trans-Dec-2-enoyl-CoA + FADH2 (R04754, EC 1.3.99.-). Catalysed by acyl-CoA dehydrogenase: fadE.
Step 14: trans-Dec-2-enoyl-CoA <=> (S)-Hydroxydecanoyl-CoA. (S)-Hydroxydecanoyl-CoA <=> trans-Dec-2-enoyl-CoA + H2O (R04744, EC 4.2.1.17). Catalysed by enoyl-CoA hydratase: paaF; 3-hydroxyacyl-CoA dehydrogenase / enoyl-CoA hydratase / 3-hydroxybutyryl-CoA epimerase: fadJ; 3-hydroxyacyl-CoA dehydrogenase / enoyl-CoA hydratase / 3-hydroxybutyryl-CoA epimerase / enoyl-CoA isomerase: fadB.
Step 15: (S)-Hydroxydecanoyl-CoA <=> 3-Oxodecanoyl-CoA. Reaction R04743.
Step 16: 3-Oxodecanoyl-CoA <=> Octanoyl-CoA + Acetyl-CoA. Octanoyl-CoA + Acetyl-CoA <=> CoA + 3-Oxodecanoyl-CoA (R03778, EC 2.3.1.16). Catalysed by acetyl-CoA acyltransferase: fadI, fadA.
Step 17: Octanoyl-CoA <=> trans-Oct-2-enoyl-CoA. Octanoyl-CoA + FAD <=> trans-Oct-2-enoyl-CoA + FADH2 (R03777, EC 1.3.99.-). Catalysed by acyl-CoA dehydrogenase: fadE.
Step 18: trans-Oct-2-enoyl-CoA <=> (S)-3-Hydroxyoctanoyl-CoA. (S)-3-Hydroxyoctanoyl-CoA <=> trans-Oct-2-enoyl-CoA + H2O (R04746, EC 4.2.1.17). Catalysed by enoyl-CoA hydratase: paaF; 3-hydroxyacyl-CoA dehydrogenase / enoyl-CoA hydratase / 3-hydroxybutyryl-CoA epimerase: fadJ; 3-hydroxyacyl-CoA dehydrogenase / enoyl-CoA hydratase / 3-hydroxybutyryl-CoA epimerase / enoyl-CoA isomerase: fadB.
Step 19: (S)-3-Hydroxyoctanoyl-CoA <=> 3-Oxooctanoyl-CoA. (S)-3-Hydroxyoctanoyl-CoA + NAD+ <=> 3-Oxooctanoyl-CoA + NADH + H+ (R04745, EC 1.1.1.35). Catalysed by 3-hydroxyacyl-CoA dehydrogenase / enoyl-CoA hydratase / 3-hydroxybutyryl-CoA epimerase: fadJ; 3-hydroxyacyl-CoA dehydrogenase / enoyl-CoA hydratase / 3-hydroxybutyryl-CoA epimerase / enoyl-CoA isomerase: fadB.
Step 20: 3-Oxooctanoyl-CoA <=> Hexanoyl-CoA + Acetyl-CoA. Hexanoyl-CoA + Acetyl-CoA <=> CoA + 3-Oxooctanoyl-CoA (R04747, EC 2.3.1.16). Catalysed by acetyl-CoA acyltransferase: fadI, fadA.
Step 21: Hexanoyl-CoA <=> trans-Hex-2-enoyl-CoA. Hexanoyl-CoA + FAD <=> trans-Hex-2-enoyl-CoA + FADH2 (R04751, EC 1.3.99.-). Catalysed by acyl-CoA dehydrogenase: fadE.
Step 22: trans-Hex-2-enoyl-CoA <=> (S)-Hydroxyhexanoyl-CoA. (S)-Hydroxyhexanoyl-CoA <=> trans-Hex-2-enoyl-CoA + H2O (R04749, EC 4.2.1.17). Catalysed by enoyl-CoA hydratase: paaF; 3-hydroxyacyl-CoA dehydrogenase / enoyl-CoA hydratase / 3-hydroxybutyryl-CoA epimerase: fadJ; 3-hydroxyacyl-CoA dehydrogenase / enoyl-CoA hydratase / 3-hydroxybutyryl-CoA epimerase / enoyl-CoA isomerase: fadB.
Step 23: (S)-Hydroxyhexanoyl-CoA <=> 3-Oxohexanoyl-CoA. (S)-Hydroxyhexanoyl-CoA + NAD+ <=> 3-Oxohexanoyl-CoA + NADH + H+ (R04748, EC 1.1.1.35). Catalysed by 3-hydroxyacyl-CoA dehydrogenase / enoyl-CoA hydratase / 3-hydroxybutyryl-CoA epimerase: fadJ; 3-hydroxyacyl-CoA dehydrogenase / enoyl-CoA hydratase / 3-hydroxybutyryl-CoA epimerase / enoyl-CoA isomerase: fadB.
Step 24: 3-Oxohexanoyl-CoA <=> Butanoyl-CoA + Acetyl-CoA. Acetyl-CoA + Butanoyl-CoA <=> CoA + 3-Oxohexanoyl-CoA (R01177, EC 2.3.1.16). Catalysed by acetyl-CoA acyltransferase: fadI, fadA.
Step 25: Butanoyl-CoA <=> Crotonoyl-CoA. Butanoyl-CoA + FAD <=> FADH2 + Crotonoyl-CoA (R01175, EC 1.3.99.-). Catalysed by acyl-CoA dehydrogenase: fadE.
Step 26: Crotonoyl-CoA <=> (S)-3-Hydroxybutanoyl-CoA. (S)-3-Hydroxybutanoyl-CoA <=> Crotonoyl-CoA + H2O (R03026, EC 4.2.1.17). Catalysed by enoyl-CoA hydratase: paaF; 3-hydroxyacyl-CoA dehydrogenase / enoyl-CoA hydratase / 3-hydroxybutyryl-CoA epimerase: fadJ; 3-hydroxyacyl-CoA dehydrogenase / enoyl-CoA hydratase / 3-hydroxybutyryl-CoA epimerase / enoyl-CoA isomerase: fadB.
Step 27: (S)-3-Hydroxybutanoyl-CoA <=> Acetoacetyl-CoA. (S)-3-Hydroxybutanoyl-CoA + NAD+ <=> Acetoacetyl-CoA + NADH + H+ (R01975, EC 1.1.1.35). Catalysed by 3-hydroxyacyl-CoA dehydrogenase / enoyl-CoA hydratase / 3-hydroxybutyryl-CoA epimerase: fadJ; 3-hydroxyacyl-CoA dehydrogenase / enoyl-CoA hydratase / 3-hydroxybutyryl-CoA epimerase / enoyl-CoA isomerase: fadB.
Step 28: Acetoacetyl-CoA <=> Acetyl-CoA. 2 Acetyl-CoA <=> CoA + Acetoacetyl-CoA (R00238, EC 2.3.1.16). Catalysed by acetyl-CoA acyltransferase: fadI, fadA.

Histidine biosynthesis, PRPP => histidine (module M00026, complete in this genome)
Step 1: 5-Phospho-alpha-D-ribose 1-diphosphate <=> 1-(5-Phospho-D-ribosyl)-ATP. 1-(5-Phospho-D-ribosyl)-ATP + Diphosphate <=> ATP + 5-Phospho-alpha-D-ribose 1-diphosphate (R01071, EC 2.4.2.17). Catalysed by ATP phosphoribosyltransferase: hisG (ABFI50_01450).
Step 2: 1-(5-Phospho-D-ribosyl)-ATP <=> Phosphoribosyl-AMP. 1-(5-Phospho-D-ribosyl)-ATP + H2O <=> Phosphoribosyl-AMP + Diphosphate (R04035, EC 3.6.1.31). Catalysed by phosphoribosyl-AMP cyclohydrolase / phosphoribosyl-ATP pyrophosphohydrolase: hisIE (ABFI50_01485).
Step 3: Phosphoribosyl-AMP <=> 5-(5-Phospho-D-ribosylaminoformimino)-1-(5-phosphoribosyl)-imidazole-4-carboxamide. Phosphoribosyl-AMP + H2O <=> 5-(5-Phospho-D-ribosylaminoformimino)-1-(5-phosphoribosyl)-imidazole-4-carboxamide (R04037, EC 3.5.4.19). Catalysed by phosphoribosyl-AMP cyclohydrolase / phosphoribosyl-ATP pyrophosphohydrolase: hisIE.
Step 4: 5-(5-Phospho-D-ribosylaminoformimino)-1-(5-phosphoribosyl)-imidazole-4-carboxamide <=> N-(5'-Phospho-D-1'-ribulosylformimino)-5-amino-1-(5''-phospho-D-ribosyl)-4-imidazolecarboxamide. Reaction R04640.
Step 5: N-(5'-Phospho-D-1'-ribulosylformimino)-5-amino-1-(5''-phospho-D-ribosyl)-4-imidazolecarboxamide <=> D-erythro-1-(Imidazol-4-yl)glycerol 3-phosphate. N-(5'-Phospho-D-1'-ribulosylformimino)-5-amino-1-(5''-phospho-D-ribosyl)-4-imidazolecarboxamide + L-Glutamine <=> D-erythro-1-(Imidazol-4-yl)glycerol 3-phosphate + 1-(5'-Phosphoribosyl)-5-amino-4-imidazolecarboxamide + L-Glutamate (R04558, EC 4.3.2.10). Catalysed by imidazole glycerol-phosphate synthase subunit HisH: hisH (ABFI50_01470).
Step 6: D-erythro-1-(Imidazol-4-yl)glycerol 3-phosphate <=> 3-(Imidazol-4-yl)-2-oxopropyl phosphate. D-erythro-1-(Imidazol-4-yl)glycerol 3-phosphate <=> 3-(Imidazol-4-yl)-2-oxopropyl phosphate + H2O (R03457, EC 4.2.1.19). Catalysed by imidazoleglycerol-phosphate dehydratase / histidinol-phosphatase: hisB (ABFI50_01465).
Step 7: 3-(Imidazol-4-yl)-2-oxopropyl phosphate <=> L-Histidinol phosphate. L-Histidinol phosphate + 2-Oxoglutarate <=> 3-(Imidazol-4-yl)-2-oxopropyl phosphate + L-Glutamate (R03243, EC 2.6.1.9). Catalysed by histidinol-phosphate aminotransferase: hisC (ABFI50_01460).
Step 8: L-Histidinol phosphate <=> L-Histidinol. L-Histidinol phosphate + H2O <=> L-Histidinol + Orthophosphate (R03013, EC 3.1.3.15). Catalysed by imidazoleglycerol-phosphate dehydratase / histidinol-phosphatase: hisB.
Step 9: L-Histidinol <=> L-Histidinal. L-Histidinol + NAD+ <=> L-Histidinal + NADH + H+ (R03012, EC 1.1.1.23). Catalysed by histidinol dehydrogenase: hisD (ABFI50_01455).
Step 10: L-Histidinal <=> L-Histidine. L-Histidinal + H2O + NAD+ <=> L-Histidine + NADH + H+ (R01163, EC 1.1.1.23). Catalysed by histidinol dehydrogenase: hisD.

Glycolysis (Embden-Meyerhof pathway), glucose => pyruvate (module M00001, complete in this genome)
Step 1: alpha-D-Glucose <=> alpha-D-Glucose 6-phosphate. ATP + alpha-D-Glucose <=> ADP + alpha-D-Glucose 6-phosphate (R01786, EC 2.7.1.2). Catalysed by glucokinase: glk (ABFI50_02870).
Step 2: alpha-D-Glucose 6-phosphate <=> D-Fructose 6-phosphate (R13199, EC 5.3.1.9). Catalysed by glucose-6-phosphate isomerase: pgi (ABFI50_10375).
Step 3: D-Fructose 6-phosphate <=> D-Fructose 1,6-bisphosphate. ATP + D-Fructose 6-phosphate <=> ADP + D-Fructose 1,6-bisphosphate (R00756, EC 2.7.1.11). Catalysed by 6-phosphofructokinase 1: pfkA (ABFI50_08675); 6-phosphofructokinase 2: pfkB (ABFI50_18105).
Step 4: D-Fructose 1,6-bisphosphate <=> Glycerone phosphate + D-Glyceraldehyde 3-phosphate (R01068, EC 4.1.2.13). Catalysed by fructose-bisphosphate aldolase, class II: fbaA (ABFI50_05145); fructose-bisphosphate aldolase, class I: fbaB (ABFI50_01750).
Step 5: Glycerone phosphate <=> D-Glyceraldehyde 3-phosphate. D-Glyceraldehyde 3-phosphate <=> Glycerone phosphate (R01015, EC 5.3.1.1). Catalysed by triosephosphate isomerase (TIM): tpiA (ABFI50_08655).
Step 6: D-Glyceraldehyde 3-phosphate <=> 3-Phospho-D-glyceroyl phosphate. D-Glyceraldehyde 3-phosphate + Orthophosphate + NAD+ <=> 3-Phospho-D-glyceroyl phosphate + NADH + H+ (R01061, EC 1.2.1.12). Catalysed by glyceraldehyde 3-phosphate dehydrogenase (phosphorylating): gap (ABFI50_00175), gapA (ABFI50_17880), gap (ABFI50_19530).
Step 7: 3-Phospho-D-glyceroyl phosphate <=> 3-Phospho-D-glycerate. ATP + 3-Phospho-D-glycerate <=> ADP + 3-Phospho-D-glyceroyl phosphate (R01512, EC 2.7.2.3). Catalysed by phosphoglycerate kinase: pgk (ABFI50_05150).
Step 8: 3-Phospho-D-glycerate <=> 2-Phospho-D-glycerate. 2-Phospho-D-glycerate <=> 3-Phospho-D-glycerate (R01518, EC 5.4.2.11, 5.4.2.12). Catalysed by 2,3-bisphosphoglycerate-dependent phosphoglycerate mutase: gpmA (ABFI50_15685); 2,3-bisphosphoglycerate-independent phosphoglycerate mutase: gpmM (ABFI50_09820); 2,3-bisphosphoglycerate-dependent phosphoglycerate mutase: gpmB (ABFI50_12365).
Step 9: 2-Phospho-D-glycerate <=> Phosphoenolpyruvate. Reaction R00658.
Step 10: Phosphoenolpyruvate <=> Pyruvate. ATP + Pyruvate <=> ADP + Phosphoenolpyruvate (R00200, EC 2.7.1.40). Catalysed by pyruvate kinase: pyk (ABFI50_00535), pykF (ABFI50_18415).

De novo purine biosynthesis, PRPP + glutamine => IMP (module M00048, complete in this genome)
Step 1: 5-Phospho-alpha-D-ribose 1-diphosphate + L-Glutamine <=> 5-Phosphoribosylamine. 5-Phosphoribosylamine + Diphosphate + L-Glutamate <=> L-Glutamine + 5-Phospho-alpha-D-ribose 1-diphosphate + H2O (R01072, EC 2.4.2.14). Catalysed by amidophosphoribosyltransferase: purF (ABFI50_02595).
Step 2: 5-Phosphoribosylamine <=> 5'-Phosphoribosylglycinamide. Reaction R04144.
Step 3: 5'-Phosphoribosylglycinamide <=> 5'-Phosphoribosyl-N-formylglycinamide. Reaction R04325 or R06974.
Step 4: 5'-Phosphoribosyl-N-formylglycinamide <=> 2-(Formamido)-N1-(5'-phosphoribosyl)acetamidine. ATP + 5'-Phosphoribosyl-N-formylglycinamide + L-Glutamine + H2O <=> ADP + Orthophosphate + 2-(Formamido)-N1-(5'-phosphoribosyl)acetamidine + L-Glutamate (R04463, EC 6.3.5.3). Catalysed by phosphoribosylformylglycinamidine synthase: purL (ABFI50_03595).
Step 5: 2-(Formamido)-N1-(5'-phosphoribosyl)acetamidine <=> Aminoimidazole ribotide. ATP + 2-(Formamido)-N1-(5'-phosphoribosyl)acetamidine <=> ADP + Orthophosphate + Aminoimidazole ribotide (R04208, EC 6.3.3.1). Catalysed by phosphoribosylformylglycinamidine cyclo-ligase: purM (ABFI50_03240).
Step 6: Aminoimidazole ribotide <=> 5-Carboxyamino-1-(5-phospho-D-ribosyl)imidazole. ATP + Aminoimidazole ribotide + HCO3- <=> ADP + Orthophosphate + 5-Carboxyamino-1-(5-phospho-D-ribosyl)imidazole (R07404, EC 6.3.4.18). Catalysed by 5-(carboxyamino)imidazole ribonucleotide synthase: purK (ABFI50_14440).
Step 7: 5-Carboxyamino-1-(5-phospho-D-ribosyl)imidazole <=> 1-(5-Phospho-D-ribosyl)-5-amino-4-imidazolecarboxylate. Reaction R07405.
Step 8: 1-(5-Phospho-D-ribosyl)-5-amino-4-imidazolecarboxylate <=> 1-(5'-Phosphoribosyl)-5-amino-4-(N-succinocarboxamide)-imidazole. ATP + 1-(5-Phospho-D-ribosyl)-5-amino-4-imidazolecarboxylate + L-Aspartate <=> ADP + Orthophosphate + 1-(5'-Phosphoribosyl)-5-amino-4-(N-succinocarboxamide)-imidazole (R04591, EC 6.3.2.6). Catalysed by phosphoribosylaminoimidazole-succinocarboxamide synthase: purC (ABFI50_03160).
Step 9: 1-(5'-Phosphoribosyl)-5-amino-4-(N-succinocarboxamide)-imidazole <=> 1-(5'-Phosphoribosyl)-5-amino-4-imidazolecarboxamide. 1-(5'-Phosphoribosyl)-5-amino-4-(N-succinocarboxamide)-imidazole <=> Fumarate + 1-(5'-Phosphoribosyl)-5-amino-4-imidazolecarboxamide (R04559, EC 4.3.2.2). Catalysed by adenylosuccinate lyase: purB (ABFI50_17750).
Step 10: 1-(5'-Phosphoribosyl)-5-amino-4-imidazolecarboxamide <=> 1-(5'-Phosphoribosyl)-5-formamido-4-imidazolecarboxamide. 10-Formyltetrahydrofolate + 1-(5'-Phosphoribosyl)-5-amino-4-imidazolecarboxamide <=> Tetrahydrofolate + 1-(5'-Phosphoribosyl)-5-formamido-4-imidazolecarboxamide (R04560, EC 2.1.2.3). Catalysed by phosphoribosylaminoimidazolecarboxamide formyltransferase / IMP cyclohydrolase: purH (ABFI50_10290).
Step 11: 1-(5'-Phosphoribosyl)-5-formamido-4-imidazolecarboxamide <=> IMP. IMP + H2O <=> 1-(5'-Phosphoribosyl)-5-formamido-4-imidazolecarboxamide (R01127, EC 3.5.4.10). Catalysed by phosphoribosylaminoimidazolecarboxamide formyltransferase / IMP cyclohydrolase: purH.

PreQ1 biosynthesis, GTP => 7-Aminomethyl-7-deazaguanine (module M00988, complete in this genome)
Step 1: GTP <=> Formamidopyrimidine nucleoside triphosphate. GTP + H2O <=> Formamidopyrimidine nucleoside triphosphate (R00428, EC 3.5.4.16). Catalysed by GTP cyclohydrolase IA: folE (ABFI50_02025).
Step 2: Formamidopyrimidine nucleoside triphosphate <=> 2,5-Diaminopyrimidine nucleoside triphosphate. Formamidopyrimidine nucleoside triphosphate + H2O <=> 2,5-Diaminopyrimidine nucleoside triphosphate + Formate (R05046, EC 3.5.4.16). Catalysed by GTP cyclohydrolase IA: folE.
Step 3: 2,5-Diaminopyrimidine nucleoside triphosphate <=> 2,5-Diamino-6-(5'-triphosphoryl-3',4'-trihydroxy-2'-oxopentyl)-amino-4-oxopyrimidine (R05048, EC 3.5.4.16). Catalysed by GTP cyclohydrolase IA: folE.
Step 4: 2,5-Diamino-6-(5'-triphosphoryl-3',4'-trihydroxy-2'-oxopentyl)-amino-4-oxopyrimidine <=> 7,8-Dihydroneopterin 3'-triphosphate. 7,8-Dihydroneopterin 3'-triphosphate + H2O <=> 2,5-Diamino-6-(5'-triphosphoryl-3',4'-trihydroxy-2'-oxopentyl)-amino-4-oxopyrimidine (R04639, EC 3.5.4.16). Catalysed by GTP cyclohydrolase IA: folE.
Step 5: 7,8-Dihydroneopterin 3'-triphosphate <=> 6-Carboxy-5,6,7,8-tetrahydropterin. 7,8-Dihydroneopterin 3'-triphosphate + H2O <=> 6-Carboxy-5,6,7,8-tetrahydropterin + Acetaldehyde + Triphosphate (R09959, EC 4.1.2.50). Catalysed by 6-pyruvoyltetrahydropterin/6-carboxytetrahydropterin synthase: queD (ABFI50_04575).
Step 6: 6-Carboxy-5,6,7,8-tetrahydropterin <=> 7-Carboxy-7-carbaguanine. 6-Carboxy-5,6,7,8-tetrahydropterin <=> 7-Carboxy-7-carbaguanine + Ammonia (R10002, EC 4.3.99.3). Catalysed by 7-carboxy-7-deazaguanine synthase: queE (ABFI50_04580).
Step 7: 7-Carboxy-7-carbaguanine <=> 7-Cyano-7-carbaguanine. 2 ATP + Ammonia + 7-Carboxy-7-carbaguanine <=> 2 AMP + 2 Diphosphate + 7-Cyano-7-carbaguanine (R09978, EC 6.3.4.20). Catalysed by 7-cyano-7-deazaguanine synthase: queC (ABFI50_14125).
Step 8: 7-Cyano-7-carbaguanine <=> 7-Aminomethyl-7-carbaguanine. 7-Aminomethyl-7-carbaguanine + 2 NADP+ <=> 7-Cyano-7-carbaguanine + 2 NADPH + 2 H+ (R07605, EC 1.7.1.13). Catalysed by 7-cyano-7-deazaguanine reductase: queF (ABFI50_04675).

KDO2-lipid A biosynthesis, Raetz pathway, LpxL-LpxM type (module M00060, complete in this genome)
Step 1: UDP-N-acetyl-alpha-D-glucosamine <=> UDP-3-O-(3-hydroxytetradecanoyl)-N-acetylglucosamine. (3R)-3-Hydroxytetradecanoyl-[acyl-carrier protein] + UDP-N-acetyl-alpha-D-glucosamine <=> Acyl-carrier protein + UDP-3-O-(3-hydroxytetradecanoyl)-N-acetylglucosamine (R04567, EC 2.3.1.129). Catalysed by UDP-N-acetylglucosamine acyltransferase: lpxA (ABFI50_13260).
Step 2: UDP-3-O-(3-hydroxytetradecanoyl)-N-acetylglucosamine <=> UDP-3-O-(3-hydroxytetradecanoyl)-D-glucosamine. UDP-3-O-(3-hydroxytetradecanoyl)-N-acetylglucosamine + H2O <=> UDP-3-O-(3-hydroxytetradecanoyl)-D-glucosamine + Acetate (R04587, EC 3.5.1.108). Catalysed by UDP-3-O-[3-hydroxymyristoyl] N-acetylglucosamine deacetylase: lpxC (ABFI50_12785).
Step 3: UDP-3-O-(3-hydroxytetradecanoyl)-D-glucosamine <=> UDP-2,3-bis(3-hydroxytetradecanoyl)glucosamine. Reaction R04550.
Step 4: UDP-2,3-bis(3-hydroxytetradecanoyl)glucosamine <=> Lipid X. Reaction R04549.
Step 5: UDP-2,3-bis(3-hydroxytetradecanoyl)glucosamine + Lipid X <=> Lipid A disaccharide. UDP-2,3-bis(3-hydroxytetradecanoyl)glucosamine + Lipid X <=> UDP + Lipid A disaccharide (R04606, EC 2.4.1.182). Catalysed by lipid-A-disaccharide synthase: lpxB (ABFI50_13265).
Step 6: Lipid A disaccharide <=> 2,3,2'3'-Tetrakis(3-hydroxytetradecanoyl)-D-glucosaminyl-1,6-beta-D-glucosamine 1,4'-bisphosphate. ATP + Lipid A disaccharide <=> ADP + 2,3,2'3'-Tetrakis(3-hydroxytetradecanoyl)-D-glucosaminyl-1,6-beta-D-glucosamine 1,4'-bisphosphate (R04657, EC 2.7.1.130). Catalysed by tetraacyldisaccharide 4'-kinase: lpxK (ABFI50_16660).
Step 7: 2,3,2'3'-Tetrakis(3-hydroxytetradecanoyl)-D-glucosaminyl-1,6-beta-D-glucosamine 1,4'-bisphosphate <=> 3-Deoxy-D-manno-octulosonyl-lipid IV(A). 2,3,2'3'-Tetrakis(3-hydroxytetradecanoyl)-D-glucosaminyl-1,6-beta-D-glucosamine 1,4'-bisphosphate + CMP-3-deoxy-D-manno-octulosonate <=> 3-Deoxy-D-manno-octulosonyl-lipid IV(A) + CMP (R04658, EC 2.4.99.12). Catalysed by 3-deoxy-D-manno-octulosonic-acid transferase: waaA (ABFI50_09730).
Step 8: 3-Deoxy-D-manno-octulosonyl-lipid IV(A) <=> KDO2-lipid IVA. 3-Deoxy-D-manno-octulosonyl-lipid IV(A) + CMP-3-deoxy-D-manno-octulosonate <=> KDO2-lipid IVA + CMP (R05074, EC 2.4.99.13). Catalysed by 3-deoxy-D-manno-octulosonic-acid transferase: waaA.
Step 9: KDO2-lipid IVA <=> Lauroyl-KDO2-lipid IV(A). Reaction R05146.
Step 10: Lauroyl-KDO2-lipid IV(A) <=> KDO2-lipid A. Tetradecanoyl-[acp] + Lauroyl-KDO2-lipid IV(A) <=> KDO2-lipid A + Acyl-carrier protein (R05075, EC 2.3.1.243). Catalysed by lauroyl-Kdo2-lipid IVA myristoyltransferase: lpxM (ABFI50_00540).

Gluconeogenesis, oxaloacetate => fructose-6P (module M00003, complete in this genome)
Step 1: Oxaloacetate <=> Phosphoenolpyruvate. ATP + Oxaloacetate <=> ADP + Phosphoenolpyruvate + CO2 (R00341, EC 4.1.1.49). Catalysed by phosphoenolpyruvate carboxykinase (ATP): pckA (ABFI50_07595).
